EMBL GEMs Enterococcus phoeniculicola ATCC BAA 412: Butanoate metabolism
Organism: Enterococcus phoeniculicola ATCC BAA 412
3 reactions and 5 genes.
The model file names no subsystems; reactions are grouped by the subsystem or pathway that their identifiers have in BiGG, VMH, KEGG or MetaCyc, so a group may be only a fragment of its pathway.

1. Butyrate kinase, EC 2.7.2.7
   ATP + Butyrate (n-C4:0) -> ADP + Butanoyl phosphate  (cytosol)
   Genes: WP_010767573.1 or WP_010769719.1

2. Phosphate butyryltransferase, EC 2.3.1.19
   Butanoyl-CoA + Phosphate <-> CoA + Butanoyl phosphate  (cytosol)
   Genes: WP_010767572.1 or WP_010769312.1 or WP_010769720.1

3. HCO3 equilibration reaction, EC 4.2.1.1
   CO2 + H2O <-> H+ + Bicarbonate  (cytosol)
   Genes: none (spontaneous)

Genes: WP_010767573.1, WP_010769719.1, WP_010767572.1, WP_010769312.1, WP_010769720.1